NAD salvage pathway I (PNC VI cycle) in an organism or community that the file does not name
Subsystem of akk_GCF_000020225.1 (Zhangjyfree/fast-mic-manuscript), a genome-scale metabolic model of an organism or community that the file does not name. It holds 7 reactions and 4 genes.

1. NAD+ phosphohydrolase, EC 3.6.1.23, 3.6.1.9
   H2O + NAD => 2 H+ + AMP + Nicotinamide ribonucleotide  (cytosol)
   Genes: NC_010655_1_576 or NC_010655_1_591

2. ATP:nicotinamide-nucleotide adenylyltransferase, EC 2.7.7.18
   ATP + Nicotinamide ribonucleotide <=> PPi + NAD  (cytosol)

3. Nicotinamide amidohydrolase, EC 3.5.1.19
   H2O + Nicotinamide => NH3 + Niacin  (cytosol)
   Genes: NC_010655_1_1792

4. deamido-NAD+:ammonia ligase (AMP-forming), EC 6.3.5.1
   NH3 + ATP + Deamido-NAD => PPi + 2 H+ + NAD + AMP  (cytosol)
   Genes: NC_010655_1_624

5. Deamido-NAD+:L-glutamine amido-ligase (AMP-forming), EC 6.3.5.1
   H2O + ATP + Deamido-NAD + L-Glutamine => PPi + 2 H+ + NAD + AMP + L-Glutamate  (cytosol)
   Genes: NC_010655_1_624

6. Deamino-NAD+ nucleotidohydrolase, EC 3.6.1.23, 3.6.1.9
   H2O + Deamido-NAD => 2 H+ + AMP + Nicotinate ribonucleotide  (cytosol)
   Genes: NC_010655_1_576 or NC_010655_1_591

7. ATP:nicotinamide-nucleotide adenylyltransferase, EC 2.7.7.18
   ATP + Nicotinate ribonucleotide <=> PPi + Deamido-NAD  (cytosol)